D-Glutamine and D-glutamate metabolism in Escherichia coli O26:H11 str. 11368
Subsystem of Escherichia_23 (cgj-tang/MAMBO_MCMC_run), a genome-scale metabolic model of Escherichia coli O26:H11 str. 11368. It holds 4 reactions and 5 genes.
The model file names no subsystems; reactions are grouped by the subsystem or pathway that their identifiers have in BiGG, VMH, KEGG or MetaCyc, so a group may be only a fragment of its pathway.

1. UDP-N-acetylmuramate:L-alanine ligase (ADP-forming) (rxn02286_c0), EC 6.3.2.8
   ATP + L-Alanine + UDP-MurNAc → ADP + Phosphate + H+ + UDP-N-acetylmuramoyl-L-alanine  (cytosol_0)
   Genes: fig|573235.3.peg.96

2. UDP-N-acetylmuramoyl-L-alanine:D-glutamate ligase(ADP-forming) (rxn02008_c0), EC 6.3.2.9
   ATP + D-Glutamate + UDP-N-acetylmuramoyl-L-alanine → ADP + Phosphate + H+ + UDP-N-acetylmuramoyl-L-alanyl-D-glutamate  (cytosol_0)
   Genes: fig|573235.3.peg.93

3. glutamate racemase (rxn00193_c0), EC 5.1.1.3
   L-Glutamate ⇌ D-Glutamate  (cytosol_0)
   Genes: (fig|573235.3.peg.5238) or (fig|573235.3.peg.4922)

4. D glutamate hydro lyase cyclizing 5 oxo D proline forming (rxn01157_c0), EC 4.2.1.48
   D-Glutamate ⇌ H2O + 5-Oxo-D-proline  (cytosol_0)
   Genes: fig|573235.3.peg.3712